Phenylalanine metabolism in Staphylococcus aureus M0978
Subsystem of AGORA2 Staphylococcus aureus M0978, a genome-scale metabolic model of Staphylococcus aureus M0978, version 2.01. It holds 11 reactions and 11 genes.

- D-Erythrose 4-phosphate + Water + Phosphoenolpyruvate => 2-Dehydro-3-deoxy-D-arabino-heptonate 7-phosphate + hydrogenphosphate in the cytosol. 3-deoxy-D-arabino-heptulosonate 7-phosphate synthetase (EC 4.1.2.15), encoded by WUO_RS10800 and unknown genes.
- 2-Dehydro-3-deoxy-D-arabino-heptonate 7-phosphate => 3-Dehydroquinate + hydrogenphosphate in the cytosol. 3-dehydroquinate synthase (EC 4.2.3.4), encoded by WUO_RS09165.
- 3-Dehydroquinate => 3-Dehydroshikimate + Water in the cytosol. 3-dehydroquinate dehydratase, irreversible (EC 4.2.1.10), encoded by WUO_RS05745.
- 3-Dehydroshikimate + proton + Nicotinamide adenine dinucleotide phosphate - reduced <=> Nicotinamide adenine dinucleotide phosphate + Shikimate in the cytosol. shikimate dehydrogenase (EC 1.1.1.25), encoded by WUO_RS10120.
- ATP + Shikimate => ADP + proton + Shikimate 5-phosphate in the cytosol. shikimate kinase (EC 2.7.1.71), encoded by 1169257.3.1159_1.peg.
- Phosphoenolpyruvate + Shikimate 5-phosphate <=> 5-O-(1-Carboxyvinyl)-3-phosphoshikimate + hydrogenphosphate in the cytosol. 3-phosphoshikimate 1-carboxyvinyltransferase (EC 2.5.1.19), encoded by 1169257.3.1022_6.peg.
- 5-O-(1-Carboxyvinyl)-3-phosphoshikimate => chorismate + hydrogenphosphate in the cytosol. chorismate synthase (EC 4.2.3.5), encoded by 1169257.3.1024.peg.
- chorismate => Prephenate in the cytosol. chorismate mutase (EC 5.4.99.5), encoded by 1169257.3.1355_10.peg.
- L-Arogenate + Oxaloacetate <=> L-aspartate + Prephenate in the cytosol. L-arogenate:2-oxoglutarate aminotransferase (EC 2.6.1.57), encoded by 1169257.3.1553_21.peg or 1169257.3.250_17.peg.
- proton + Prephenate => Carbon dioxide + Water + keto-phenylpyruvate in the cytosol. prephenate dehydratase (EC 4.2.1.51), encoded by 1169257.3.1532_13.peg.
- 2-Oxoglutarate + L-phenylalanine <=> L-glutamate + keto-phenylpyruvate in the cytosol. Phenylalanine Transaminase (EC 2.6.1.1, 2.6.1.42, 2.6.1.5, 2.6.1.57, 2.6.1.58, 2.6.1.9), encoded by 1169257.3.1553_21.peg or 1169257.3.250_17.peg.